One subsystem of model_modified (SysBioChalmers/EnzymeConstrained_humanModels), a genome-scale metabolic model of Homo sapiens: 19 reactions and 18 genes.

reaction | equation | compartment | EC | gene rule | PMID
Retinyl Ester Hydrolase (9-Cis), Extracellular | H2O + Fatty Acid 9-Cis-Retinol => H+ + 9-cis-retinol + R Total 2 Position | extracellular | 2.7.1.47 | - | 1503811
Retinyl Ester Hydrolase (11-Cis), Extracellular | fatty acid-retinol pool + H2O => H+ + 11-cis-retinol + R Total 2 Position | extracellular | 1.1.1.105 | - | 1503811
Retinyl Ester Hydrolase, Extracellular | H2O + Fatty Acid Retinol => H+ + retinol + R Total 2 Position | extracellular | 1.1.1.105 | - | 1503811
RE1905 | 11-cis-retinal + H+ + NADPH + O2 => 4-OH-9-cis-retinal + H2O + NADP+ | cytosol | 2.5.1.18 | - | 9647871
Glucuronosyltransferase | UDP-glucuronate + Rac-5,6-Epoxy-Retinoate => rac-5,6-epoxy-retinoyl-beta-D-glucuronide + UDP | cytosol | 2.4.1.17 | UGT1A1 | 10702251
RE2152 | H2O + 2 NAD+ + Vitamin A2 <=> 3 H+ + 2 NADH + All-Trans-3,4-Didehydroretinoate | cytosol | 1.14.99.1 | - | 9647871
RE2202 | N-retinylidene-N-retinylethanolamine <=> Iso-A2E(9-Cis) | cytosol | - | - | 10852960, 11756445
RE2203 | N-retinylidene-N-retinylethanolamine <=> Iso-A2E(11-Cis) | cytosol | - | - | 10852960, 11756445
RE2250 | 13,14-Epoxy-Retinol <=> 14-Hydroxy-4,14-Retro-Retinol | cytosol | 2.1.1.6 | - | 9647871
RE2452 | H2O + 13,14-Epoxy-Retinol <=> 13,14-Dihydroxy-Retinol | cytosol | - | - | 7642543
Lecithin Retinol Acyltransferase | PC-LD pool + retinol => 2-lysolecithin pool + Fatty Acid Retinol | cytosol | - | LRAT | 14596594, 1503811, 15474300
Retinyl Ester Hydrolase | H2O + Fatty Acid Retinol => H+ + retinol + R Total 2 Position | cytosol | - | PNPLA4 | 1503811, 15955102
Retinol Acyltransferase | retinol + R Total 2 Coenzyme A => CoA + Fatty Acid Retinol | cytosol | 2.3.1.76 | - | 1503811
Lecithin Retinol Acyltransferase (11-Cis) | 11-cis-retinol + PC-LD pool => 2-lysolecithin pool + fatty acid-retinol pool | cytosol | 1.14.14.1 | - | 1503811
Retinyl Ester Hydrolase (11-Cis) | fatty acid-retinol pool + H2O => 11-cis-retinol + H+ + R Total 2 Position | cytosol | - | - | 1503811
Lecithin Retinol Acyltransferase (9-Cis) | 9-cis-retinol + PC-LD pool => 2-lysolecithin pool + Fatty Acid 9-Cis-Retinol | cytosol | 5.4.99.7 | - | 1503811
Retinyl Ester Hydrolase (9-Cis) | H2O + Fatty Acid 9-Cis-Retinol => 9-cis-retinol + H+ + R Total 2 Position | cytosol | - | - | 1503811
Retinol Dehydrogenase (9-Cis, NADPH) | 9-cis-retinol + NADP+ => 9-cis-retinal + H+ + NADPH | cytosol | 1.1.1.105 | RDH11 or RDH8 or RDH12 or RDH13 or SDR16C5 or RDH14 or ENSG00000273944 or ENSG00000274418 or ENSG00000274504 or ENSG00000275474 or ENSG00000276341 or ENSG00000276684 or ENSG00000276826 or ENSG00000278149 or ENSG00000278284 | 12226107, 12372410, 12435598, 1503811, 15258582, 15322982
RE1906 | 9-cis-retinal + H+ + NADPH + O2 => 4-OH-retinal + H2O + NADP+ | cytosol | 2.5.1.18 | - | 9647871

Genes: LRAT, RDH11, RDH8, RDH12, RDH13, SDR16C5, RDH14, ENSG00000273944, ENSG00000274418, ENSG00000274504, ENSG00000275474, ENSG00000276341, ENSG00000276684, ENSG00000276826, ENSG00000278149, ENSG00000278284, PNPLA4, UGT1A1

Subsystem: Vitamin A metabolism